Transport, Outer Membrane Porin in an organism or community that the file does not name
Subsystem of G3M19 (sirno/niche_expansion_data), a genome-scale metabolic model of an organism or community that the file does not name. It holds 87 reactions and 3 genes.
The model file names no subsystems; reactions are grouped by the subsystem or pathway that their identifiers have in BiGG, VMH, KEGG or MetaCyc, so a group may be only a fragment of its pathway.

reaction | equation | compartment | EC | gene rule | PMID
23cAMP transport via diffusion (extracellular to periplasm) | 2',3'-Cyclic AMP [extracellular space] <=> 2',3'-Cyclic AMP [periplasm] | several | - | - | -
23cCMP transport via diffusion (extracellular to periplasm) | 2',3'-Cyclic CMP [extracellular space] <=> 2',3'-Cyclic CMP [periplasm] | several | - | - | -
23cGMP transport via diffusion (extracellular to periplasm) | 2',3'-Cyclic GMP [extracellular space] <=> 2',3'-Cyclic GMP [periplasm] | several | - | - | -
23cUMP transport via diffusion (extracellular to periplasm) | 2',3'-Cyclic UMP [extracellular space] <=> 2',3'-Cyclic UMP [periplasm] | several | - | - | -
3 hydroxyphenylacetic acid transport via diffusion extracellular to periplasm | 3 Hydroxyphenylacetic acid [extracellular space] <=> 3 Hydroxyphenylacetic acid [periplasm] | several | - | SEED_fig_6666666_304746_peg_1375 | -
4-hydroxy-benzyl alcohol transport via diffusion (extracellular to periplasm) | 4-Hydroxy-benzyl alcohol [extracellular space] <=> 4-Hydroxy-benzyl alcohol [periplasm] | several | - | SEED_fig_6666666_304746_peg_3124 | -
N-Acetyl-D-glucosamine transport via diffusion (extracellular to periplasm) | N-Acetyl-D-glucosamine [extracellular space] <=> N-Acetyl-D-glucosamine [periplasm] | several | - | - | -
Acetate transport via diffusion (extracellular to periplasm) | Acetate [extracellular space] <=> Acetate [periplasm] | several | - | SEED_fig_6666666_304746_peg_3124 | -
Adenine transport via diffusion (extracellular to periplasm) | Adenine [extracellular space] <=> Adenine [periplasm] | several | - | - | -
Agmatine transport via diffusion (extracellular to periplasm) | Agmatine [extracellular space] <=> Agmatine [periplasm] | several | - | - | -
GlcNAc-anhMurNAc transport via diffusion (extracellular to periplasm) | N-Acetyl-D-glucosamine(anhydrous)N-Acetylmuramic acid [extracellular space] <=> N-Acetyl-D-glucosamine(anhydrous)N-Acetylmuramic acid [periplasm] | several | - | - | -
Arsenite transport via diffusion (extracellular to periplasm) | Arsenite [extracellular space] <=> Arsenite [periplasm] | several | - | - | -
L-aspartate transport via diffusion (extracellular to periplasm) | L-Aspartate [extracellular space] <=> L-Aspartate [periplasm] | several | - | - | -
Butanesulfonate transport via diffusion (extracellular to periplasm) | Butanesulfonate [extracellular space] <=> Butanesulfonate [periplasm] | several | - | SEED_fig_6666666_304746_peg_3124 | -
Butyrate transport via diffusion (extracellular to periplasm) | Butyrate (n-C4:0) [extracellular space] <=> Butyrate (n-C4:0) [periplasm] | several | - | SEED_fig_6666666_304746_peg_3124 | -
Calcium (Ca+2) transport via diffusion (extracellular to periplasm) | Calcium [extracellular space] <=> Calcium [periplasm] | several | 3.6.3.8 | SEED_fig_6666666_304746_peg_3124 | -
Cadmium (Cd+2) transport via diffusion (extracellular to periplasm) | Cadmium [extracellular space] <=> Cadmium [periplasm] | several | - | SEED_fig_6666666_304746_peg_3124 | -
L-Cysteinylglycine transport via diffusion (extracellular to periplasm) | Cys-Gly [extracellular space] <=> Cys-Gly [periplasm] | several | - | - | -
Choline transport via diffusion (extracellular to periplasm) | Choline [extracellular space] <=> Choline [periplasm] | several | - | - | -
Chloride (Cl-1) transport via diffusion (extracellular to periplasm) | Chloride [extracellular space] <=> Chloride [periplasm] | several | - | SEED_fig_6666666_304746_peg_3124 | -
Chloramphenicol transport via diffusion (extracellular to periplasm) | Chloramphenicol [extracellular space] <=> Chloramphenicol [periplasm] | several | - | - | -
CO2 transport via diffusion (extracellular to periplasm) | CO2 [extracellular space] <=> CO2 [periplasm] | several | - | SEED_fig_6666666_304746_peg_3124 | -
Cobalt (Co+2) transport via diffusion (extracellular to periplasm) | Co2+ [extracellular space] <=> Co2+ [periplasm] | several | - | SEED_fig_6666666_304746_peg_3124 | -
L-carnitine transport via diffusion (extracellular to periplasm) | L-Carnitine [extracellular space] <=> L-Carnitine [periplasm] | several | - | - | -
Copper (Cu+2) transport via diffusion (extracellular to periplasm) | Cu2+ [extracellular space] <=> Cu2+ [periplasm] | several | - | SEED_fig_6666666_304746_peg_3124 | -
D-arabinose transport via diffusion (extracellular to periplasm) | D Arabinose [extracellular space] <=> D Arabinose [periplasm] | several | - | SEED_fig_6666666_304746_peg_1375 | -
Decanoate transport via diffusion (extracellular to periplasm) | Decanoate (n-C10:0) [extracellular space] <=> Decanoate (n-C10:0) [periplasm] | several | - | - | -
Doxorubicin transport via diffusion (extracellular to periplasm) | Doxorubicin [extracellular space] <=> Doxorubicin [periplasm] | several | - | - | -
Ethanesulfonate transport via diffusion (extracellular to periplasm) | Ethanesulfonate [extracellular space] <=> Ethanesulfonate [periplasm] | several | - | SEED_fig_6666666_304746_peg_3124 | -
Ethanol transport via diffusion (extracellular to periplasm) | Ethanol [extracellular space] <=> Ethanol [periplasm] | several | - | SEED_fig_6666666_304746_peg_3124 | -
Iron (II) transport via diffusion (extracellular to periplasm) | Fe2+ [extracellular space] <=> Fe2+ [periplasm] | several | - | SEED_fig_6666666_304746_peg_3124 | -
Iron (III) transport via diffusion (extracellular to periplasm) | Fe3+ [extracellular space] <=> Fe3+ [periplasm] | several | - | SEED_fig_6666666_304746_peg_3124 | -
Formate transport via diffusion (extracellular to periplasm) | Formate [extracellular space] <=> Formate [periplasm] | several | - | SEED_fig_6666666_304746_peg_3124 | -
Fusidic acid transport via diffusion (extracellular to periplasm) | Fusidic acid [extracellular space] <=> Fusidic acid [periplasm] | several | - | - | -
Glycero-3-phosphocholine transport via diffusion (extracellular to periplasm) | Sn-Glycero-3-phosphocholine [extracellular space] <=> Sn-Glycero-3-phosphocholine [periplasm] | several | - | - | -
Glycero-3-phospho-1-inositol transport via diffusion (extracellular to periplasm) | Sn-Glycero-3-phospho-1-inositol [extracellular space] <=> Sn-Glycero-3-phospho-1-inositol [periplasm] | several | - | - | -
Glycerophosphserine transport via diffusion (extracellular to periplasm) | Glycerophosphoserine [extracellular space] <=> Glycerophosphoserine [periplasm] | several | - | - | -
D-galacturonate transport via diffusion (extracellular to periplasm) | D-Galacturonate [extracellular space] <=> D-Galacturonate [periplasm] | several | - | SEED_fig_6666666_304746_peg_3124 | -
Glucose transport via diffusion (extracellular to periplasm) | D-Glucose [extracellular space] <=> D-Glucose [periplasm] | several | - | - | -
D-glucuronat transport via diffusion (extracellular to periplasm) | D-Glucuronate [extracellular space] <=> D-Glucuronate [periplasm] | several | - | SEED_fig_6666666_304746_peg_3124 | -
Glycine betaine transport via diffusion (extracellular to periplasm) | Glycine betaine [extracellular space] <=> Glycine betaine [periplasm] | several | - | - | -
Glycerol-2-phosphate transport via diffusion (extracellular to periplasm) | Glycerol 2-phosphate [extracellular space] <=> Glycerol 2-phosphate [periplasm] | several | - | - | -
Glycerol transport via diffusion (extracellular to periplasm) | Glycerol [extracellular space] <=> Glycerol [periplasm] | several | - | SEED_fig_6666666_304746_peg_3124 | -
Glycine transport via diffusion (extracellular to periplasm) | Glycine [extracellular space] <=> Glycine [periplasm] | several | - | - | -
Guanosine transport via diffusion (extracellular to periplasm) | Guanosine [extracellular space] <=> Guanosine [periplasm] | several | - | - | -
H2O transport via diffusion (extracellular to periplasm) | H2O [extracellular space] <=> H2O [periplasm] | several | - | SEED_fig_6666666_304746_peg_1186 or SEED_fig_6666666_304746_peg_3124 (can also be spontaneous) | -
Hydrogen transport via diffusion (extracellular to periplasm) | H2 [extracellular space] <=> H2 [periplasm] | several | - | SEED_fig_6666666_304746_peg_3124 | -
Mercury (Hg+2) transport via diffusion (extracellular to periplasm) | Hg2+ [extracellular space] <=> Hg2+ [periplasm] | several | - | - | -
L-histidine transport via diffusion (extracellular to periplasm) | L-Histidine [extracellular space] <=> L-Histidine [periplasm] | several | - | - | -
Proton transport via diffusion (extracellular to periplasm) | H+ [extracellular space] <=> H+ [periplasm] | several | - | SEED_fig_6666666_304746_peg_3124 | -
Hexanoate transport via diffusion (extracellular to periplasm) | Hexanoate (n-C6:0) [extracellular space] <=> Hexanoate (n-C6:0) [periplasm] | several | - | - | -
Hypoxanthine transport via diffusion (extracellular to periplasm) | Hypoxanthine [extracellular space] <=> Hypoxanthine [periplasm] | several | - | SEED_fig_6666666_304746_peg_3124 | -
L-isoleucine transport via diffusion (extracellular to periplasm) | L-Isoleucine [extracellular space] <=> L-Isoleucine [periplasm] | several | - | SEED_fig_6666666_304746_peg_3124 | -
Isethionate transport via diffusion (extracellular to periplasm) | Isethionic acid [extracellular space] <=> Isethionic acid [periplasm] | several | - | SEED_fig_6666666_304746_peg_3124 | -
Potassium transport via diffusion (extracellular to periplasm) | Potassium [extracellular space] <=> Potassium [periplasm] | several | - | SEED_fig_6666666_304746_peg_3124 | -
L-leucine transport via diffusion (extracellular to periplasm) | L-Leucine [extracellular space] <=> L-Leucine [periplasm] | several | - | SEED_fig_6666666_304746_peg_3124 | -
L-lysine transport via diffusion (extracellular to periplasm) | L-Lysine [extracellular space] <=> L-Lysine [periplasm] | several | - | SEED_fig_6666666_304746_peg_3124 | -
Methanol transport via diffusion (extracellular to periplasm) | Methanol [extracellular space] <=> Methanol [periplasm] | several | - | SEED_fig_6666666_304746_peg_3124 | -
L-methionine transport via diffusion (extracellular to periplasm) | L-Methionine [extracellular space] <=> L-Methionine [periplasm] | several | - | - | -
Magnesium (Mg+2) transport via diffusion (extracellular to periplasm) | Magnesium [extracellular space] <=> Magnesium [periplasm] | several | - | SEED_fig_6666666_304746_peg_3124 | -
Minocycline transport via diffusion (extracellular to periplasm) | Minocycline [extracellular space] <=> Minocycline [periplasm] | several | - | - | -
Manganese (Mn+2) transport via diffusion (extracellular to periplasm) | Mn2+ [extracellular space] <=> Mn2+ [periplasm] | several | - | SEED_fig_6666666_304746_peg_3124 | -
Molybdate transport via diffusion (extracellular to periplasm) | Molybdate [extracellular space] <=> Molybdate [periplasm] | several | - | SEED_fig_6666666_304746_peg_3124 | -
Methanesulfonate transport via diffusion (extracellular to periplasm) | Methanesulfonate [extracellular space] <=> Methanesulfonate [periplasm] | several | - | SEED_fig_6666666_304746_peg_3124 | -
Sodium transport via diffusion (extracellular to periplasm) | Sodium [extracellular space] <=> Sodium [periplasm] | several | - | SEED_fig_6666666_304746_peg_3124 | -
Ammonia transport via diffusion (extracellular to periplasm) | Ammonium [extracellular space] <=> Ammonium [periplasm] | several | - | SEED_fig_6666666_304746_peg_3124 (can also be spontaneous) | -
Nickel transport via diffusion (extracellular to periplasm) | Nickel [extracellular space] <=> Nickel [periplasm] | several | - | SEED_fig_6666666_304746_peg_3124 | -
Nitrite transport via diffusion (extracellular to periplasm) | Nitrite [extracellular space] <=> Nitrite [periplasm] | several | - | SEED_fig_6666666_304746_peg_3124 | -
Nitrate transport via diffusion (extracellular to periplasm) | Nitrate [extracellular space] <=> Nitrate [periplasm] | several | - | SEED_fig_6666666_304746_peg_3124 | -
Octanoate transport via diffusion (extracellular to periplasm) | Octanoate (n-C8:0) [extracellular space] <=> Octanoate (n-C8:0) [periplasm] | several | - | - | -
Phosphate transport via diffusion (extracellular to periplasm) | Phosphate [extracellular space] <=> Phosphate [periplasm] | several | - | SEED_fig_6666666_304746_peg_3124 | -
Propionate transport via diffusion | Propionate (n-C3:0) [extracellular space] <=> Propionate (n-C3:0) [periplasm] | several | - | SEED_fig_6666666_304746_peg_3124 | -
L-Prolinylglycine transport via diffusion (extracellular to periplasm) | L-Prolinylglycine [extracellular space] <=> L-Prolinylglycine [periplasm] | several | - | - | -
L-proline transport via diffusion (extracellular to periplasm) | L-Proline [extracellular space] <=> L-Proline [periplasm] | several | - | - | -
Pyruvate transport via diffusion (extracellular to periplasm) | Pyruvate [extracellular space] <=> Pyruvate [periplasm] | several | - | SEED_fig_6666666_304746_peg_3124 | -
Raffinose transport transport via diffusion extracellular to periplasm | Raffinose [extracellular space] <=> Raffinose [periplasm] | several | - | SEED_fig_6666666_304746_peg_1375 | -
Ribose transport via diffusion (extracellular to periplasm) | D-Ribose [extracellular space] <=> D-Ribose [periplasm] | several | - | - | -
L-serine transport via diffusion (extracellular to periplasm) | L-Serine [extracellular space] <=> L-Serine [periplasm] | several | - | - | -
Sulfite transport via diffusion (extracellular to periplasm) | Sulfite [extracellular space] <=> Sulfite [periplasm] | several | - | SEED_fig_6666666_304746_peg_3124 | -
Sulfate transport via diffusion (extracellular to periplasm) | Sulfate [extracellular space] <=> Sulfate [periplasm] | several | - | SEED_fig_6666666_304746_peg_3124 | -
Sucrose transport transport via diffusion (extracellular to periplasm) | Sucrose [extracellular space] <=> Sucrose [periplasm] | several | - | - | -
Taurine transport via diffusion (extracellular to periplasm) | Taurine [extracellular space] <=> Taurine [periplasm] | several | - | SEED_fig_6666666_304746_peg_3124 | -
Thiamine transport via diffusion (extracellular to periplasm) | Thiamin [extracellular space] <=> Thiamin [periplasm] | several | - | - | -
Thiosulfate transport via diffusion (extracellular to periplasm) | Thiosulfate [extracellular space] <=> Thiosulfate [periplasm] | several | - | SEED_fig_6666666_304746_peg_3124 | -
Tetracycline transport via diffusion (extracellular to periplasm) | Tetracycline [extracellular space] <=> Tetracycline [periplasm] | several | - | - | -
L-valine transport via diffusion (extracellular to periplasm) | L-Valine [extracellular space] <=> L-Valine [periplasm] | several | - | SEED_fig_6666666_304746_peg_3124 | -
Zinc (Zn+2) transport via diffusion (extracellular to periplasm) | Zinc [extracellular space] <=> Zinc [periplasm] | several | - | SEED_fig_6666666_304746_peg_3124 | -

Genes: SEED_fig_6666666_304746_peg_1375, SEED_fig_6666666_304746_peg_3124, SEED_fig_6666666_304746_peg_1186